Porphyrin and chlorophyll metabolism in Bifidobacterium longum (metagenomic species pangenome msp_0166)
Subsystem of Gut microbiome atlas model msp_0166, a genome-scale metabolic model of Bifidobacterium longum (metagenomic species pangenome msp_0166). It holds 24 reactions.
The model file names no subsystems; reactions are grouped by the subsystem or pathway that their identifiers have in BiGG, VMH, KEGG or MetaCyc, so a group may be only a fragment of its pathway.

reaction | equation | compartment | EC | gene rule | PMID
rxn00029: 5-Aminolevulinate hydro-lyase(adding 5-aminolevulinate and | 2 5-Aminolevulinate => 2 H2O + H+ + Porphobilinogen | cytosol | 4.2.1.24 | - | -
rxn00060: Porphobilinogen ammonia-lyase (polymerizing) | H2O + 4 Porphobilinogen => 4 NH3 + Hydroxymethylbilane | cytosol | 2.5.1.61, 4.3.1.8 | - | -
rxn02264: Hydroxymethylbilane hydro-lyase(cyclizing) | Hydroxymethylbilane <=> H2O + UroporphyrinogenIII | cytosol | 4.2.1.75 | - | -
rxn02288: Uroporphyrinogen-III carboxy-lyase | 4 H+ + UroporphyrinogenIII <=> 4 CO2 + CoproporphyrinogenIII | cytosol | 4.1.1.37 | - | -
rxn02303: Coproporphyrinogen:oxygen oxidoreductase(decarboxylating) | O2 + 2 H+ + CoproporphyrinogenIII => 2 H2O + 2 CO2 + ProtoporphyrinogenIX | cytosol | 1.3.3.3 | - | -
rxn04704: coproporphyrinogen-III:S-adenosyl-L-methionine | 2 S-Adenosyl-L-methionine + CoproporphyrinogenIII <=> 2 CO2 + 2 L-Methionine + ProtoporphyrinogenIX + 2 5'-Deoxyadenosine | cytosol | 1.3.99.22 | - | -
rxn01629: (S)-4-Amino-5-oxopentanoate 4,5-aminomutase | 5-Aminolevulinate <=> L-Glutamate1-semialdehyde | cytosol | 5.4.3.8 | - | -
rxn06591: L-glutamate-semialdehyde: NADP+ | NADPH + H+ + L-Glutamyl-tRNA-Glu <=> NADP + L-Glutamate1-semialdehyde + tRNA-Glu | cytosol | 1.2.1.70 | - | -
rxn06937: L-Glutamate:tRNA(Glu) ligase (AMP-forming) | ATP + L-Glutamate + H+ + tRNA-Glu => PPi + AMP + L-Glutamyl-tRNA-Glu | cytosol | 6.1.1.17, 6.1.1.24 | - | -
rxn02056: S-Adenosyl-L-methionine:uroporphyrin-III C-methyltransferase | 2 H+ + Siroheme => Sirohydrochlorin + Fe2+ | cytosol | 4.99.1.4 | - | -
rxn02774: S-Adenosyl-L-methionine:uroporphyrin-III C-methyltransferase | NADH + H+ + Sirohydrochlorin => NAD + Precorrin 2 | cytosol | 1.3.1.76, 2.1.1.107 | - | -
rxn00224: Protoporphyrin ferro-lyase | Protoporphyrin + Fe2+ => Heme + 2 H+ | cytosol | 4.99.1.1 | - | -
rxn02733: Mg-protoporphyrin IX magnesium-lyase | H2O + ATP + Mg + Protoporphyrin <=> ADP + Phosphate + 3 H+ + Mg-protoporphyrin IX | cytosol | 6.6.1.1 | - | -
rxn02897: Nicotinate-nucleotide:dimethylbenzimidazole | Nicotinate ribonucleotide + Dimethylbenzimidazole <=> H+ + Niacin + alpha-Ribazole 5'-phosphate | cytosol | 2.4.2.21 | - | -
rxn03384: Uroporphyrinogen I carboxy-lyase | 4 H+ + UroporphyrinogenI <=> 4 CO2 + CoproporphyrinogenI | cytosol | 4.1.1.37 | - | -
rxn03491: S-Adenosyl-L-methionine:1-precorrin-6Y C5,15-methyltransferase | 2 S-Adenosyl-L-methionine + Precorrin 6B <=> CO2 + 2 S-Adenosyl-homocysteine + 2 H+ + Precorrin 8 | cytosol | 2.1.1.132 | - | -
rxn03536: Adenosyl cobinamide kinase | ADP + H+ + Adenosyl cobinamide phosphate => ATP + Adenosyl cobinamide | cytosol | 2.7.1.156 | - | -
rxn05029: ATP:cobinamide Cobeta-adenosyltransferase | Triphosphate + Adenosyl cobinamide => ATP + Cobinamide | cytosol | 2.5.1.17 | - | -
rxn03537: Adenosyl cobinamide phosphate guanyltransferase | GTP + H+ + Adenosyl cobinamide phosphate <=> PPi + Adenosylcobinamide-GDP | cytosol | 2.7.7.62 | - | -
rxn04385: L-threonine-O-3-phosphate carboxy-lyase | H+ + L-Threonine phosphate => CO2 + (R)-1-Aminopropan-2-yl phosphate | cytosol | 4.1.1.81 | - | -
rxn04413 | GDP + H+ + Adenosyl cobinamide phosphate => GTP + Adenosyl cobinamide | cytosol | 2.7.1.156 | - | -
rxn07586 | H+ + Acetaldehyde + Cobalt-precorrin 5B => H2O + Cobalt-precorrin 5 | cytosol | 3.7.1.12 | - | -
rxn08194: cob(I)alamin adenosyltransferase | ATP + Cbl <=> Calomide + Triphosphate | cytosol | 2.5.1.17 | - | -
rxn03535: ATP:cob(I)yrinic acid-a,c-diamide Cobeta-adenosyltransferase | Triphosphate + Adenosyl cobyrinate diamide => ATP + Cob(I)yrinate diamide | cytosol | 2.5.1.17 | - | -